A KEGG organism pathway
Organism: Janthinobacterium sp. 1_2014MBL_MicDiv (Prokaryotes > Bacteria > Betaproteobacteria > Janthinobacterium)
The steps and any description are KEGG's general ones. This genome's genes are matched to them by orthology.

## Interactions and regulation (reference wiring, genes placed by orthology)
  Key: -> activation, -| inhibition, => induced expression, =| repressed expression, --- binding, -+- dissociation, ..> indirect effect, -/- lost interaction, ... state change.
  YQ44_06025 [acrA]/YQ44_03035 [acrA]/YQ44_19095 [acrA] --- YQ44_06030 [acrB]
  the complex of YQ44_06025 [acrA]/YQ44_03035 [acrA]/YQ44_19095 [acrA] + YQ44_06030 [acrB] --- YQ44_12865 [tolC]/YQ44_01085 [tolC]
  YQ44_14665 [lpxA] -> KDO2-lipid A

## Genes
  YQ44_05800: UDP-4-amino-4-deoxy-L-arabinose-oxoglutarate aminotransferase [K10012; EC 2.4.2.53]
  YQ44_05785: xylanase [K13014; EC 3.5.1.-]
  YQ44_02925: N-acetylmuramoyl-L-alanine amidase [K01448; EC 3.5.1.28]
  YQ44_07915: serine peptidase [K04771; EC 3.4.21.107]
  YQ44_05130: peptidase [K04771; EC 3.4.21.107]
  YQ44_07275: trypsin [K04771; EC 3.4.21.107]
  YQ44_20125: thiol:disulfide interchange protein DsbA [K03673; EC 1.8.4.15]
  YQ44_23425: thiol:disulfide interchange protein DsbA [K03673; EC 1.8.4.15]
  YQ44_16880: peptidylprolyl isomerase [K03767; EC 5.2.1.8]
  YQ44_06025: hemolysin D [K03585]
  YQ44_03035: MFP transporter [K03585]
  YQ44_19095: secretion protein HlyD [K03585]
  YQ44_06030: multidrug transporter [K18138]
  YQ44_12865: hypothetical protein [K12340]
  YQ44_01085: channel protein TolC [K12340]
  YQ44_14665: UDP-N-acetylglucosamine acyltransferase [K00677; EC 2.3.1.129]

Name of this pathway: Cationic antimicrobial peptide (CAMP) resistance - Janthinobacterium sp. 1_2014MBL_MicDiv
KEGG pathway jaz01503
Class: Human Diseases > Drug resistance: antimicrobial

Cationic antimicrobial peptides (CAMPs) play an important role in host defense against microbial infection and are key components of the innate immune response. These are found among all classes of life ranging from prokaryotes to humans. In addition to the natural peptides, thousands of synthetic variants have been produced. CAMPs weaken the integrity of the bacterial inner and outer membranes and subsequently kill bacterial cells. On the other hand, bacteria have developed a number of mechanisms against CAMPs. These resistance mechanisms include decreased affinity to CAMPs by substitution of anionic cell surface constituents with cationic molecules; biosynthesis and crosslinking of cell envelope components; external trapping mechanisms that bind or neutralize the CAMPs by direct secretion of proteins, or the release of CAMPs binding molecules from the host cell surface; membrane efflux pumps; and production of peptidases.
